AGORA2 Lactobacillus crispatus FB049 03: Valine, leucine, and isoleucine metabolism
Organism: Lactobacillus crispatus FB049 03
5 reactions and 2 genes.
Reactions are grouped by the subsystem they have in other AGORA2 strains.

1. Isoleucine Transaminase (ILETA), EC 2.6.1.42
   2-Oxoglutarate + L-isoleucine <-> 3-methyl-2-oxopentanoate + L-glutamate  (cytoplasm)

2. 2-oxoisovalerate dehydrogenase (acylating; 3-methyl-2-oxopentanoate) (OIVD3), EC 1.2.1.25
   3-methyl-2-oxopentanoate + CoA + NAD+ -> 2-methylbutanoyl-CoA(4-) + CO2 + NADH  (cytoplasm)

3. Leucine Transaminase (LEUTA), EC 2.6.1.42, 2.6.1.6, 2.6.1.67
   2-Oxoglutarate + L-leucine <-> 4-methyl-2-oxopentanoate + L-glutamate  (cytoplasm)

4. 2-oxoisovalerate dehydrogenase (acylating; 4-methyl-2-oxopentaoate) (OIVD1r), EC 1.2.1.25
   4-methyl-2-oxopentanoate + CoA + NAD+ <-> CO2 + Isovaleryl-CoA + NADH  (cytoplasm)

5. 2-Methylacetyl-CoA thiolase (MACCOAT), EC 2.3.1.16
   2-methylacetoacetyl-CoA(4-) + CoA -> Acetyl-CoA + Propanoyl-CoA  (cytoplasm)
   Genes: WP_005728545.1 or HMPREF9250_RS01605

Genes: WP_005728545.1, HMPREF9250_RS01605